One subsystem of Pseudomonas putida KT2440 (brsynth/rptools), a genome-scale metabolic model of Pseudomonas putida KT2440: 6 reactions and 6 genes.

1. R1D0E6BA2, EC 2.2.1.7
   H(+) + pyruvate + D-glyceraldehyde 3-phosphate => CO2 + 1-deoxy-D-xylulose 5-phosphate  (cytoplasm)
   Genes: DXS_PSEPK

2. R44EABFA5, EC 1.1.1.267
   H(+) + NADPH + 1-deoxy-D-xylulose 5-phosphate => 2-C-methyl-D-erythritol 4-phosphate + NADP(+)  (cytoplasm)
   Genes: DXR_PSEPK

3. RA5E05149, EC 2.7.7.60
   H(+) + 2-C-methyl-D-erythritol 4-phosphate + CTP => diphosphate + 4-CDP-2-C-methyl-D-erythritol  (cytoplasm)
   Genes: ISPD_PSEPK

4. R6DC5ED65, EC 2.7.1.148
   4-CDP-2-C-methyl-D-erythritol + ATP => H(+) + 4-CDP-2-C-methyl-D-erythritol 2-phosphate + ADP  (cytoplasm)
   Genes: ISPE_PSEPK

5. R870CDBC7, EC 4.6.1.12
   4-CDP-2-C-methyl-D-erythritol 2-phosphate => 2-C-methyl-D-erythritol 2,4-cyclic diphosphate + CMP  (cytoplasm)
   Genes: ISPF_PSEPK

6. R4D22A370, EC 5.3.3.2
   dimethylallyl diphosphate <=> isopentenyl diphosphate  (cytoplasm)
   Genes: Q88QC9_PSEPK

Subsystem: metacyc:methylerythritol phosphate pathway I